Alanine, aspartate and glutamate metabolism in Serratia marcescens FGI94
Subsystem of Path2Models BMID000000142435, a genome-scale metabolic model of Serratia marcescens FGI94. It holds 31 reactions and 31 genes.
The model assigns no subsystems; reactions are grouped by the KEGG pathway of their KEGG reaction, so a group may be only a fragment of its pathway. Arrows are two-way because the pipeline did not curate directions.

- H2O + L-glutamine zwitterion + 5-phosphoribosyl diphosphate <-> diphosphate(3-) + 5-phosphonato-D-ribosylaminium(1-) + L-glutamate in the intracellular. 5-phosphoribosylamine:diphosphate phospho-alpha-D-ribosyltransferase (glutamate-amidating) (EC 2.4.2.14), encoded by D781_3125.
- H2O + 2 ATP + L-glutamine zwitterion + bicarbonate <-> 2 H(+) + carbamoyl phosphate(2-) + 2 ADP + L-glutamate + phosphate in the intracellular. hydrogen-carbonate:L-glutamine amido-ligase (ADP-forming, carbamate-phosphorylating) (EC 6.3.5.5), encoded by D781_0656 or D781_0657.
- H(+) + N-carbamoyl-L-aspartate(2-) + phosphate <-> carbamoyl phosphate(2-) + L-aspartate(1-) in the intracellular. carbamoyl-phosphate:L-aspartate carbamoyltransferase (EC 2.1.3.2), encoded by D781_0459 or D781_0460.
- H(+) + IMP(2-) + L-aspartate(1-) + GTP <-> 2 H(+) + GDP(2-) + N(6)-(1,2-dicarboxylatoethyl)-AMP(4-) + phosphate in the intracellular. IMP:L-aspartate ligase (GDP-forming) (EC 6.3.4.4), encoded by D781_0339.
- AMP + fumarate(2-) <-> N(6)-(1,2-dicarboxylatoethyl)-AMP(4-) in the intracellular. N6-(1,2-dicarboxyethyl)AMP AMP-lyase (fumarate-forming) (EC 4.3.2.2), encoded by D781_1860.
- H(+) + diphosphate(3-) + AMP + L-asparagine zwitterion <-> NH4(+) + ATP + L-aspartate(1-) in the intracellular. L-aspartate:ammonia ligase (AMP-forming) (EC 6.3.1.1, 6.3.5.4), encoded by D781_4575 or D781_1147 or D781_1611 or D781_2471.
- H2O + ATP + L-glutamine zwitterion + L-aspartate(1-) <-> H(+) + diphosphate(3-) + AMP + L-asparagine zwitterion + L-glutamate in the intracellular. L-aspartate:L-glutamine amido-ligase (AMP-forming) (EC 6.3.5.4), encoded by D781_1147 or D781_1611 or D781_2471 or D781_4575 or D781_4079 or D781_4080.
- NH4(+) + L-aspartate(1-) <-> L-asparagine zwitterion + H2O in the intracellular. L-Asparagine amidohydrolase (EC 3.5.1.1, 3.5.1.38, 3.5.5.4), encoded by D781_1611 or D781_2471 or D781_1147 or D781_4575.
- pyruvate + L-glutamate <-> 2-oxoglutarate + L-alanine zwitterion in the intracellular. L-Alanine:2-oxoglutarate aminotransferase (EC 2.6.1.2), encoded by D781_3100.
- H(+) + 2-oxoglutarate + L-glutamine zwitterion + NADPH <-> NADP(+) + 2 L-glutamate in the intracellular. L-Glutamate:NADP+ oxidoreductase (transaminating) (EC 1.4.1.13), encoded by D781_4079 or D781_4080 or D781_1032 or D781_4386 or D781_1147.
- H(+) + NADH(2-) + 2-oxoglutarate + L-glutamine zwitterion <-> NAD(+) + 2 L-glutamate in the intracellular. L-glutamate:NAD+ oxidoreductase (transaminating) (EC 1.4.1.14), encoded by D781_4079 or D781_4080 or D781_1032 or D781_4386 or D781_1147.
- H2O + NAD(+) + L-glutamate <-> H(+) + NADH(2-) + NH4(+) + 2-oxoglutarate in the intracellular. L-glutamate:NAD+ oxidoreductase (deaminating) (EC 1.4.1.2, 1.4.1.3, 1.4.1.4), encoded by D781_1032 or D781_4386 or D781_4079 or D781_4080.
- H2O + NADP(+) + L-glutamate <-> H(+) + NH4(+) + 2-oxoglutarate + NADPH in the intracellular. L-Glutamate:NADP+ oxidoreductase (deaminating) (EC 1.4.1.13, 1.4.1.2, 1.4.1.3, 1.4.1.4), encoded by D781_1032 or D781_4386 or D781_4079 or D781_4080.
- 4-oxobutanoate + L-glutamate <-> 4-aminobutanoate + 2-oxoglutarate in the intracellular. 4-aminobutanoate:2-oxoglutarate aminotransferase (EC 2.6.1.19), encoded by D781_4034.
- 4-oxobutanoate + L-alanine zwitterion <-> 4-aminobutanoate + pyruvate in the intracellular. 4-aminobutyrate transaminase (pyruvate dependent) (EC 2.6.1.-, 2.6.1.96), encoded by D781_4034.
- pyruvate + glycine <-> L-alanine zwitterion + glyoxylate in the intracellular. L-Alanine:glyoxylate aminotransferase (EC 2.6.1.44), encoded by D781_3100.
- H2O + L-alanine zwitterion + NAD(+) <-> H(+) + NADH(2-) + NH4(+) + pyruvate in the intracellular. L-Alanine:NAD+ oxidoreductase (deaminating) (EC 1.4.1.1), encoded by D781_3100.
- 2 H(+) + NADH(2-) + succinate(2-) <-> 4-oxobutanoate + H2O + NAD(+) in the intracellular. Succinate-semialdehyde:NAD+ oxidoreductase (EC 1.2.1.16, 1.2.1.24), encoded by D781_2242 or D781_4033.
- 2 H2O + (S)-1-pyrroline-5-carboxylate + NAD(+) <-> H(+) + NADH(2-) + L-glutamate in the intracellular. (S)-1-pyrroline-5-carboxylate:NAD+ oxidoreductase (EC 1.5.1.-, 1.5.1.12), encoded by D781_2699.
- H(+) + L-glutamine zwitterion + ADP + phosphate <-> NH4(+) + ATP + L-glutamate in the intracellular. L-Glutamate:ammonia ligase (ADP-forming) (EC 6.3.1.2), encoded by D781_4543 or D781_3780.
- H2O + L-glutamine zwitterion <-> NH4(+) + L-glutamate in the intracellular. L-Glutamine amidohydrolase (EC 1.4.1.13, 1.4.7.1, 3.5.1.2, 3.5.1.38, 4.3.3.6, 6.3.5.4, 6.3.5.5), encoded by D781_3780 or D781_4543.
- 2 H2O + (S)-1-pyrroline-5-carboxylate + NADP(+) <-> H(+) + NADPH + L-glutamate in the intracellular. (S)-1-pyrroline-5-carboxylate:NADP+ oxidoreductase (EC 1.5.1.12), encoded by D781_2699.
- L-glutamine zwitterion + beta-D-fructofuranose 6-phosphate(2-) <-> 2-ammonio-2-deoxy-D-glucopyranose 6-phosphate(1-) + L-glutamate in the intracellular. L-glutamine:D-fructose-6-phosphate isomerase (deaminating) (EC 2.6.1.16), encoded by D781_4590 or D781_1152 or D781_1849.
- oxaloacetate + L-glutamate <-> 2-oxoglutarate + L-aspartate(1-) in the intracellular. L-Aspartate:2-oxoglutarate aminotransferase (EC 2.6.1.1), encoded by D781_3100.
- D-aspartate(1-) <-> L-aspartate(1-) in the intracellular. aspartate racemase (EC 5.1.1.13), encoded by D781_3190.
- H2O + dioxygen + L-aspartate(1-) <-> NH4(+) + hydrogen peroxide + oxaloacetate in the intracellular. L-Aspartic acid:oxygen oxidoreductase (deaminating) (EC 1.4.3.15, 1.4.3.16, 1.4.3.2), encoded by D781_3414.
- NH4(+) + fumarate(2-) <-> L-aspartate(1-) in the intracellular. L-Aspartate ammonia-lyase (EC 3.5.1.38, 4.3.1.1), encoded by D781_0305.
- H(+) + diphosphate(3-) + AMP + (N(omega)-L-arginino)succinate(1-) <-> L-citrulline zwitterion + ATP + L-aspartate(1-) in the intracellular. L-Citrulline:L-aspartate ligase (AMP-forming) (EC 6.3.4.5), encoded by D781_4444.
- pyruvate + L-aspartate(1-) <-> L-alanine zwitterion + oxaloacetate in the intracellular. L-alanine:oxaloacetate aminotransferase (EC 2.6.1.12), encoded by D781_3100.
- 2 H(+) + succinate(2-) + NADPH <-> 4-oxobutanoate + H2O + NADP(+) in the intracellular. Succinate-semialdehyde:NADP+ oxidoreductase (EC 1.2.1.16, 1.2.1.79), encoded by D781_2242 or D781_4033.
- L-argininium(1+) + fumarate(2-) <-> (N(omega)-L-arginino)succinate(1-) in the intracellular. 2-(Nomega-L-arginino)succinate arginine-lyase (fumarate-forming) (EC 4.3.2.1), encoded by D781_0293 or D781_4443.

Genes: D781_3125, D781_1860, D781_0339, D781_0656, D781_0657, D781_0459, D781_0460, D781_4575, D781_1147, D781_1611, D781_2471, D781_4079, D781_4080, D781_3190, D781_3414, D781_4444, D781_0305, D781_0293, D781_4443, D781_3100, D781_2242, D781_4033, D781_1032, D781_4386, D781_4034, D781_4543, D781_3780, D781_2699, D781_4590, D781_1152, D781_1849